Pathway: Carbon fixation pathways in prokaryotes - Plantibacter sp. RU18
KEGG pathway plaa00720
Organism: Plantibacter sp. RU18
Derived from the reference map by orthology, which does not show that the pathway is active here.
Only part of this genome's gene assignments is listed here.
Class: Metabolism > Energy metabolism

Reactions
  Succinate => Succinyl-CoA. ATP + Succinate + CoA <=> ADP + Orthophosphate + Succinyl-CoA (R00405, EC 6.2.1.5). Catalysed by succinyl-CoA synthetase alpha subunit: sucD (ABMA10_16085); succinyl-CoA synthetase beta subunit: sucC (ABMA10_16090).
  Acetate => Acetyl-CoA. ATP + Acetate + CoA <=> AMP + Diphosphate + Acetyl-CoA (R00235, EC 6.2.1.1). Catalysed by acetyl-CoA synthetase: acs (ABMA10_06245), acs (ABMA10_17305).
